One subsystem of AGORA2 Escherichia coli PA5, a genome-scale metabolic model of Escherichia coli PA5, version 2.01: 7 reactions and 9 genes.

1. Sulfate adenyltransferase, EC 2.7.7.4
   ATP + GTP + H2O + sulfate → 5-adenylyl sulfate(2-) + GDP + phosphate + Diphosphate  (cytosol)
   Genes: ECPA5_RS08400 and ECPA5_RS08405

2. Taurine dioxygenase, EC 1.14.11.17
   2-Oxoglutarate + O2 + Taurine → Aminoacetaldehyde + CO2 + H+ + Sulfite + Succinate  (cytosol)
   Genes: ECPA5_RS22920

3. sulfite reductase (NADPH2), EC 1.8.1.2
   5 H+ + 3 NADPH + Sulfite → 3 H2O + Hydrogen sulfide + 3 NADP+  (cytosol)
   Genes: 1005490.3.3467_14.peg or 1005490.3.3468_15.peg

4. Thiosulfate Sulfurtransferase, EC 2.8.1.1
   hydrogen cyanide + thiosulfate(2-) ⇌ H+ + Sulfite + thiocyanate  (cytosol)
   Genes: ECPA5_RS05215

5. FMN-dependent monooxygenase taurine
   Reduced FMN + O2 + Taurine → Aminoacetaldehyde + FMN + H2O + H+ + Sulfite  (cytosol)
   Genes: ECPA5_RS19935

6. AMP,sulfite:thioredoxin-disulfide oxidoreductase(adenosine-5-phosphosulfate-forming), EC 1.8.4.10
   H2O + Phosphoadenosine phosphosulfate + Reduced thioredoxin → AMP + 2 H+ + phosphate + Sulfite + Oxidized thioredoxin  (cytosol)
   Genes: unknown gene and ECPA5_RS08350

7. Thioredoxin reductase (EC 1.8.1.9)
   H+ + NADPH + Oxidized thioredoxin ⇌ NADP+ + Reduced thioredoxin  (cytosol)
   Genes: ECPA5_RS20160

Genes: ECPA5_RS08350, ECPA5_RS08400, ECPA5_RS08405, 1005490.3.3467_14.peg, 1005490.3.3468_15.peg, ECPA5_RS22920, ECPA5_RS19935, ECPA5_RS05215, ECPA5_RS20160

Subsystem: Sulfur metabolism